Histidine metabolism in Escherichia coli str. K-12 substr. MG1655
Subsystem of Escherichia coli str. K-12 substr. MG1655 (matthiaskoenig/cy3sbml), a genome-scale metabolic model of Escherichia coli str. K-12 substr. MG1655. It holds 11 reactions and 10 genes.
The model file names no subsystems; reactions are grouped by the subsystem or pathway that their identifiers have in BiGG, VMH, KEGG or MetaCyc, so a group may be only a fragment of its pathway.

1. R Allantoate - amidinohydrolase-reversible, EC 3.5.3.4
   H2O + Allantoate → (-)-Ureidoglycolate + Urea  (cytosol)
   Genes: allC

2. phosphoribosylpyrophosphate synthetase, EC 2.7.6.1
   alpha-D-Ribose 5-phosphate + ATP ⇌ 5-Phospho-alpha-D-ribose 1-diphosphate + H+ + AMP  (cytosol)
   Genes: prs

3. ATP phosphoribosyltransferase, EC 2.4.2.17
   5-Phospho-alpha-D-ribose 1-diphosphate + ATP → Diphosphate + 1-(5-Phosphoribosyl)-ATP  (cytosol)
   Genes: hisG

4. phosphoribosyl-ATP pyrophosphatase, EC 3.6.1.31
   H2O + 1-(5-Phosphoribosyl)-ATP → Diphosphate + H+ + 1-(5-Phosphoribosyl)-AMP  (cytosol)
   Genes: hisI

5. phosphoribosyl-AMP cyclohydrolase, EC 3.5.4.19
   H2O + 1-(5-Phosphoribosyl)-AMP → 1-(5-Phosphoribosyl)-5-[(5-phosphoribosylamino)methylideneamino]imidazole-4-carboxamide  (cytosol)
   Genes: hisI

6. 1-(5-phosphoribosyl)-5-[(5-phosphoribosylamino)methylideneamino)imidazole-4-carboxamide isomerase, EC 5.3.1.16
   1-(5-Phosphoribosyl)-5-[(5-phosphoribosylamino)methylideneamino]imidazole-4-carboxamide → 5-[(5-phospho-1-deoxyribulos-1-ylamino)methylideneamino]-1-(5-phosphoribosyl)imidazole-4-carboxamide  (cytosol)
   Genes: hisA

7. Imidazole-glycerol-3-phosphate synthase, EC 2.4.2.-, 4.1.3.-, 4.3.2.
   5-[(5-phospho-1-deoxyribulos-1-ylamino)methylideneamino]-1-(5-phosphoribosyl)imidazole-4-carboxamide + L-Glutamine → L-Glutamate + H+ + D-erythro-1-(Imidazol-4-yl)glycerol 3-phosphate + 5-Amino-1-(5-Phospho-D-ribosyl)imidazole-4-carboxamide  (cytosol)
   Genes: hisH and hisF

8. imidazoleglycerol-phosphate dehydratase, EC 4.2.1.19
   D-erythro-1-(Imidazol-4-yl)glycerol 3-phosphate → H2O + 3-(Imidazol-4-yl)-2-oxopropyl phosphate  (cytosol)
   Genes: hisB

9. histidinol-phosphate transaminase, EC 2.6.1.9
   L-Glutamate + 3-(Imidazol-4-yl)-2-oxopropyl phosphate → 2-Oxoglutarate + L-Histidinol phosphate  (cytosol)
   Genes: hisC

10. histidinol-phosphatase, EC 3.1.3.15
   H2O + L-Histidinol phosphate → Phosphate + L-Histidinol  (cytosol)
   Genes: hisB

11. histidinol dehydrogenase, EC 1.1.1.23
   H2O + 2 Nicotinamide adenine dinucleotide + L-Histidinol → L-Histidine + 3 H+ + 2 Nicotinamide adenine dinucleotide - reduced  (cytosol)
   Genes: hisD